One subsystem of AGORA2 Lactobacillus gasseri 224 1, a genome-scale metabolic model of Lactobacillus gasseri 224 1, version 2.01: 10 reactions and 1 gene.
Reactions are grouped by the subsystem they have in other AGORA2 strains.

1. 1-deoxy-D-xylulose 5-phosphate synthase, EC 4.1.3.37
   Glyceraldehyde 3-phosphate + H+ + Pyruvate → CO2 + 1-deoxy-D-xylulose 5-phosphate  (cytoplasm)
   Genes: 679196.3.2033.peg

2. 1-deoxy-D-xylulose reductoisomerase, EC 1.1.1.267
   1-deoxy-D-xylulose 5-phosphate + H+ + NADPH → 2-C-methyl-D-erythritol 4-phosphate + NADP+  (cytoplasm)

3. 2-C-methyl-D-erythritol 4-phosphate cytidylyltransferase, EC 2.7.7.60
   2-C-methyl-D-erythritol 4-phosphate + CTP + H+ → 4-(cytidine 5-diphospho)-2-C-methyl-D-erythritol + Diphosphate  (cytoplasm)

4. 4-(cytidine 5-diphospho)-2-C-methyl-D-erythritol kinase, EC 2.7.1.148
   4-(cytidine 5-diphospho)-2-C-methyl-D-erythritol + ATP → 2-phospho-4-(cytidine 5-diphospho)-2-C-methyl-D-erythritol + ADP + H+  (cytoplasm)

5. 2-C-methyl-D-erythritol 2,4-cyclodiphosphate synthase, EC 4.6.1.12
   2-phospho-4-(cytidine 5-diphospho)-2-C-methyl-D-erythritol → 2-C-methyl-D-erythritol 2,4-cyclodiphosphate + CMP  (cytoplasm)

6. 2C-methyl-D-erythritol 2,4 cyclodiphosphate dehydratase, EC 1.17.7.1
   2-C-methyl-D-erythritol 2,4-cyclodiphosphate + NADH → 1-hydroxy-2-methyl-2-(E)-butenyl 4-diphosphate + H2O + NAD+  (cytoplasm)

7. 1-hydroxy-2-methyl-2-(E)-butenyl 4-diphosphate reductase (dmpp), EC 1.17.1.2
   1-hydroxy-2-methyl-2-(E)-butenyl 4-diphosphate + H+ + NADH → Dimethylallyl diphosphate + H2O + NAD+  (cytoplasm)

8. Hexaprenyl-pyrophosphate-synthase, EC 2.5.1.83
   Farnesyl diphosphate + 3 Isopentenyl diphosphate → all-trans-Hexaprenyl diphosphate + 3 Diphosphate  (cytoplasm)

9. trans-hexaprenyltranstransferase, EC 2.5.1.30
   all-trans-Hexaprenyl diphosphate + Isopentenyl diphosphate → all-trans-Heptaprenyl diphosphate + Diphosphate  (cytoplasm)

10. all-trans-Heptaprenyltransferase, EC 2.5.1.90
   all-trans-Heptaprenyl diphosphate + Isopentenyl diphosphate → all-trans-Octaprenyl diphosphate + Diphosphate  (cytoplasm)

Subsystem: Terpenoid backbone biosynthesis